Alcanivorax-pacificus (paromita98/RECONSTRUCTION-OF-GENOME-SCALE-METABOLIC-MODEL): NAD de novo biosynthesis IV (anaerobic)
Organism: Isoalcanivorax pacificus
6 reactions and 3 genes.

1. ATP:nicotinamide-nucleotide adenylyltransferase, EC 2.7.7.18
   ATP + Nicotinamide ribonucleotide ⇌ PPi + NAD  (cytosol)

2. glycerone phosphate:iminosuccinate alkyltransferase (cyclizing), EC 2.5.1.72
   Iminoaspartate + Glycerone-phosphate → 2 H2O + Phosphate + Quinolinate  (cytosol)
   Genes: NZ_CP004387_1_1429529_1430545

3. Nicotinate-nucleotide:pyrophosphate phosphoribosyltransferase (carboxylating), EC 2.4.2.19
   H+ + PRPP + Quinolinate → PPi + CO2 + Nicotinate ribonucleotide  (cytosol)
   Genes: NZ_CP004387_1_1053494_1052646

4. ATP:nicotinamide-nucleotide adenylyltransferase, EC 2.7.7.18
   ATP + Nicotinate ribonucleotide ⇌ PPi + Deamido-NAD  (cytosol)

5. deamido-NAD+:ammonia ligase (AMP-forming), EC 6.3.5.1
   NH3 + ATP + Deamido-NAD → PPi + 2 H+ + NAD + AMP  (cytosol)
   Genes: NZ_CP004387_1_697360_698970

6. Deamido-NAD+:L-glutamine amido-ligase (AMP-forming), EC 6.3.5.1
   H2O + ATP + L-Glutamine + Deamido-NAD → PPi + 2 H+ + NAD + L-Glutamate + AMP  (cytosol)
   Genes: NZ_CP004387_1_697360_698970

Genes: NZ_CP004387_1_697360_698970, NZ_CP004387_1_1053494_1052646, NZ_CP004387_1_1429529_1430545